AGORA2 Lachnospiraceae bacterium 9 1 43BFAA: Pentose phosphate pathway
Organism: Lachnospiraceae bacterium 9 1 43BFAA
16 reactions and 21 genes.
Reactions are grouped by the subsystem they have in other AGORA2 strains.

1. Deoxyribokinase (DRBK), EC 2.7.1.15
   ATP + 2-deoxy-D-ribose → 2-deoxy-D-ribose 5-phosphate(2-) + ADP + H+  (cytoplasm)
   Genes: HMPREF0987_RS12535
   Rhea 30874; KEGG R02750; MetaNetX MNXR97781

2. 2-Deoxy-D-ribose-5-phosphate acetaldehyde-lyase (DRPAr), EC 4.1.2.4
   2-deoxy-D-ribose 5-phosphate(2-) ⇌ Acetaldehyde + Glyceraldehyde 3-phosphate  (cytoplasm)
   Genes: HMPREF0987_RS04935
   MetaNetX MNXR50871

3. 2-dehydro-3-deoxy-D-gluconate-6-phosphate (EDA_R), EC 4.1.2.14
   2-Dehydro-3-deoxy-D-gluconate 6-phosphate ⇌ Glyceraldehyde 3-phosphate + Pyruvate  (cytoplasm)
   Genes: HMPREF0987_RS07525 and HMPREF0987_RS07525
   MetaNetX MNXR55318

4. Transaldolase (TALA), EC 2.2.1.2
   Glyceraldehyde 3-phosphate + Sedoheptulose 7-phosphate ⇌ D-Erythrose 4-phosphate + D-Fructose 6-phosphate  (cytoplasm)
   Genes: HMPREF0987_RS12745 or HMPREF0987_RS11035
   KEGG R01827; MetaNetX MNXR104715

5. Sedoheptulose 1,7-bisphosphate D-glyceraldehyde-3-phosphate-lyase (FBA3), EC 4.1.2.13
   Sedoheptulose 1,7-bisphosphate ⇌ Dihydroxyacetone phosphate + D-Erythrose 4-phosphate  (cytoplasm)
   Genes: HMPREF0987_RS08600
   MetaNetX MNXR2186

6. Transketolase (TKT2), EC 2.2.1.1
   D-Erythrose 4-phosphate + D-xylulose 5-phosphate(2-) ⇌ D-Fructose 6-phosphate + Glyceraldehyde 3-phosphate  (cytoplasm)
   Genes: HMPREF0987_RS11045 or HMPREF0987_RS12735 or HMPREF0987_RS11050 or HMPREF0987_RS12740
   KEGG R01830; MetaNetX MNXR104869

7. Transketolase (TKT1), EC 2.2.1.1
   alpha-D-Ribose 5-phosphate + D-xylulose 5-phosphate(2-) ⇌ Glyceraldehyde 3-phosphate + Sedoheptulose 7-phosphate  (cytoplasm)
   Genes: HMPREF0987_RS11045 or HMPREF0987_RS12735 or HMPREF0987_RS12740 or HMPREF0987_RS11050
   MetaNetX MNXR104868

8. ATPSedoheptulose 7-phosphate 1-phosphotransferase (PFK_3), EC 2.7.1.11
   ATP + Sedoheptulose 7-phosphate → ADP + H+ + Sedoheptulose 1,7-bisphosphate  (cytoplasm)
   Genes: HMPREF0987_RS12765 or HMPREF0987_RS10535 or HMPREF0987_RS04905 or HMPREF0987_RS04895
   MetaNetX MNXR4174

9. 2-Deoxy-D-Ribose 1-Phosphate 1, 5-Phosphomutase Ec:5.4.2.7 (r0570)
   2-Deoxy-D-ribose 1-phosphate ⇌ 2-deoxy-D-ribose 5-phosphate(2-)  (cytoplasm)
   Genes: HMPREF0987_RS04960
   MetaNetX MNXR4396

10. gluconokinase (GNK), EC 2.7.1.12
   ATP + D-gluconate → 6-Phospho-D-gluconate + ADP + H+  (cytoplasm)
   Genes: HMPREF0987_RS01825
   Rhea 19436; KEGG R01737; MetaNetX MNXR100390

11. Phosphopentomutase (PPM), EC 5.4.2.-, 5.4.2.2, 5.4.2.7
   alpha-D-Ribose 1-phosphate ⇌ alpha-D-Ribose 5-phosphate  (cytoplasm)
   Genes: HMPREF0987_RS04960
   MetaNetX MNXR103115

12. Phosphoribosylpyrophosphate Synthetase (PRPPS), EC 2.7.6.1
   ATP + alpha-D-Ribose 5-phosphate ⇌ AMP + H+ + 5-Phospho-alpha-D-ribose 1-diphosphate  (cytoplasm)
   Genes: HMPREF0987_RS13070 or HMPREF0987_RS06085
   MetaNetX MNXR103215

13. Ribose-5-Phosphate Isomerase (RPI), EC 5.3.1.6
   alpha-D-Ribose 5-phosphate ⇌ D-ribulose 5-phosphate(2-)  (cytoplasm)
   Genes: HMPREF0987_RS10930
   MetaNetX MNXR104084

14. Ribulose 5-Phosphate 3-Epimerase (RPE), EC 5.1.3.1
   D-ribulose 5-phosphate(2-) ⇌ D-xylulose 5-phosphate(2-)  (cytoplasm)
   Genes: HMPREF0987_RS07055
   KEGG R01529; MetaNetX MNXR104083

15. Ribokinase (RBK), EC 2.7.1.15
   ATP + D-ribose → ADP + H+ + alpha-D-Ribose 5-phosphate  (cytoplasm)
   Genes: HMPREF0987_RS12535
   MetaNetX MNXR103431

16. Xylulokinase (XYLK), EC 2.7.1.17
   ATP + D-xylulose → ADP + H+ + D-xylulose 5-phosphate(2-)  (cytoplasm)
   Genes: HMPREF0987_RS12670
   KEGG R01639; MetaNetX MNXR105255